One subsystem of AGORA2 Bacillus atrophaeus BACI051 N, a genome-scale metabolic model of Bacillus atrophaeus BACI051 N, version 2.01: 20 reactions and 14 genes.

reaction | equation | compartment | EC | gene rule | PMID
S-Adenosyl-L-methionine:zymosterol C-methyltransferase | S-Adenosyl-L-methionine + zymosterol <=> S-Adenosyl-L-homocysteine + Fecosterol + H+ | cytosol | - | BAC51N_RS12150 or WP_003325704.1 | -
S-Adenosyl-L-methionine: Cycloartenol Methyltransferase | S-Adenosyl-L-methionine + Cycloartenol <=> 24-Methylenecycloartanol + S-Adenosyl-L-homocysteine + H+ | cytosol | - | WP_003325704.1 or BAC51N_RS12150 | -
S-adenosyl-L-methionine:16-methoxy-2,3-dihydro-3-hydroxytabersonine N-methyltransferase | 16-Methoxy-2,3-dihydro-3-hydroxytabersonine + S-Adenosyl-L-methionine <=> S-Adenosyl-L-homocysteine + Deacetoxyvindoline + H+ | cytosol | - | WP_003325633.1 or BAC51N_RS19050 | -
Deoxylimonate A-ring-lactonohydrolase | Deoxylimonate + H2O <=> Deoxylimononic acid D-ring-lactone + H+ | cytosol | - | BAC51N_RS13995 | -
hydroxycinnamoyl-CoA:anthocyanidin 3,5-diglucoside 5-O-glucoside-6-O-hydroxycinnamoyltransferase | Caffeoyl-CoA + Pelargonidin 3,5-di-beta-D-glucoside <=> CoA + H+ + Pelargonidin 3-glucoside 5-caffeoylglucoside | cytosol | - | BAC51N_RS13370 | -
hydroxycinnamoyl-CoA:anthocyanidin 3,5-diglucoside 5-O-glucoside-6-O-hydroxycinnamoyltransferase | Caffeoyl-CoA + Delphinidin 3,5-diglucoside <=> CoA + Delphinidin 3-glucoside 5-caffoyl-glucoside + H+ | cytosol | - | BAC51N_RS13370 | -
hydroxycinnamoyl-CoA:anthocyanidin 3,5-diglucoside 5-O-glucoside-6-O-hydroxycinnamoyltransferase | 4-coumaroyl-CoA(4-) + Pelargonidin 3,5-di-beta-D-glucoside <=> Pelargonidin 3-O-beta-D-glucoside 5-O-(6-coumaroyl-beta-D-glucoside) + CoA | cytosol | - | BAC51N_RS13370 | -
hydroxycinnamoyl-CoA:anthocyanidin 3,5-diglucoside 5-O-glucoside-6-O-hydroxycinnamoyltransferase | 4-coumaroyl-CoA(4-) + Delphinidin 3,5-diglucoside <=> Delphinidin 3-O-beta-D-glucoside 5-O-(6-coumaroyl-beta-D-glucoside) + CoA | cytosol | - | BAC51N_RS13370 | -
hydroxycinnamoyl-CoA:anthocyanidin 3,5-diglucoside 5-O-glucoside-6-O-hydroxycinnamoyltransferase | Caffeoyl-CoA + Cyanin <=> Cyanidin 3-glucoside 5-caffeoylglucoside + CoA + H+ | cytosol | - | BAC51N_RS13370 | -
hydroxycinnamoyl-CoA:anthocyanidin 3,5-diglucoside 5-O-glucoside-6-O-hydroxycinnamoyltransferase | 4-coumaroyl-CoA(4-) + Cyanin <=> Cyanidin 3-O-beta-D-glucoside 5-O-(6-coumaroyl-beta-D-glucoside) + CoA | cytosol | - | BAC51N_RS13370 | -
Kievitone-hydrate hydro-lyase | Kievitone hydrate <=> H2O + Kievitone | cytosol | - | BAC51N_RS03775 | -
4-Methylcatechol:oxygen 2,3-oxidoreductase(decyclizing) | 4-Methylcatechol + O2 <=> 2-Hydroxy-5-methyl-cis,cis-muconic semialdehyde + H+ | cytosol | - | WP_004430549.1 | -
3-Methylcatechol:oxygen 2,3-oxidoreductase(decyclizing) | 3-Methylcatechol + O2 <=> 2-Hydroxy-6-oxo-hept-2,4-dienoate + H+ | cytosol | - | WP_004430549.1 | -
(R)-mandelate:NAD+ 2-oxidoreductase | NAD+ + (R)-Mandelate <=> Benzoylformate + H+ + NADH | cytosol | - | WP_003328886.1 or BAC51N_RS01885 | -
Phaseollidin-hydrate hydro-lyase | Phaseollidin hydrate <=> H2O + Phaseollidin | cytosol | - | BAC51N_RS11505 | -
quinolin-2-ol, NADH:oxygen oxidoreductase (5,6-hydroxylating) | 2-Quinolinol + H+ + NADH + O2 => 2,5,6-Trihydroxy-5,6-dihydroquinoline + NAD+ | cytosol | - | ytvA [WP_003324980.1] | -
quercetin:oxygen 2,3-oxidoreductase (decyclizing) | O2 + Quercetin <=> 2-Protocatechoylphloroglucinolcarboxylate + carbon monoxide | cytosol | - | WP_003326188.1 or BAC51N_RS02425 | -
(R)-(+)-Citronellal:NAD+ Oxidoreductase | H2O + NAD+ + (R)-(+)-Citronellal <=> Citronellate + 2 H+ + NADH | cytosol | - | BAC51N_RS01885 or WP_003328886.1 | -
(S)-(-)-Citronellal:NAD+ Oxidoreductase | H2O + NAD+ + (S)-3,7-Dimethyloct-6-enal <=> Citronellate + 2 H+ + NADH | cytosol | - | BAC51N_RS01885 or WP_003328886.1 | -
3-Vinylcatechol 1,2-dioxygenase | 3-Vinylcatechol + O2 <=> 2-Hydroxy-6-oxoocta-2,4,7-trienoate + H+ | cytosol | - | WP_004430549.1 | -

Subsystem: Flavonoid, isoflavonoid, and polyphenol metabolism